A KEGG organism pathway
Organism: Cedecea neteri M006 (Prokaryotes > Bacteria > Enterobacteria > Cedecea)
Derived from the reference map by orthology, which does not show that the pathway is active here.

[Genes]
- LH23_01735: 5-formyltetrahydrofolate cyclo-ligase [K01934; EC 6.3.3.2]
- folA (LH23_08765): dihydrofolate reductase [K00287; EC 1.5.1.3]
- LH23_23350: serine hydroxymethyltransferase [K00600; EC 2.1.2.1]
- LH23_01345: thymidylate synthase [K00560; EC 2.1.1.45]
- metH (LH23_06555): B12-dependent methionine synthase [K00548; EC 2.1.1.13]

The pathway described above: Folate transport and metabolism - Cedecea neteri M006
KEGG pathway cem04981
Class: Organismal Systems > Digestive system
